1395125.3 (emmamglass/ProbioticsAndWomensHealth): Amino sugar and nucleotide sugar metabolism
Organism: Segatella salivae F0493
13 reactions and 24 genes.
The model file names no subsystems; reactions are grouped by the subsystem or pathway that their identifiers have in BiGG, VMH, KEGG or MetaCyc, so a group may be only a fragment of its pathway.
Gene identifiers with a prefix, such as bfr:BF0426, appear to be sequence matches in KEGG and can belong to other species.

1. N-Acetylmuramate 6-Phosphate Hydro-Lyase (N-Acetyl-D-Glucosamine 6-Phosphate Forming), EC 4.2.1.126
   2-acetamido-3-O-[(1R)-1-carboxylatoethyl]-2-deoxy-6-O-phosphonato-beta-D-glucopyranose + H2O <-> D-Lactate + N-Acetyl-D-glucosamine 6-phosphate  (cytosol)
   Genes: bfr:BF0426

2. Udp-4-Deoxy-4-Formamido-L-Arabinose:Undecaprenyl-Phosphate 4-Deoxy-4-Formamido-L-Arabinosyltransferase, EC 2.4.2.-, 2.7.8.30
   UDP-L-Ara4FN + H+ + Undecaprenylphosphate <-> Undecaprenyl phosphate alpha-L-Ara4FN + UDP  (cytosol)
   Genes: wbr:b2254 or dao:Desac_2864 or ebt:EBL_c14150

3. chitobiose N-acetylglucosaminohydrolase, EC 3.2.1.52
   Chitobiose + H2O <-> 2 N-Acetyl-beta-D-glucosamine  (cytosol)
   Genes: mrub:DEO27_011505 or stv:V470_10735 or poc:NCTC13071_00898 or gdj:Gdia_1396 or poc:NCTC13071_00180 or pth:PTH_2281 or hhd:HBHAL_2473 or bcac:CGC64_08295 or pro:HMPREF0669_00835

4. N-acetyl-D-glucosamine 2-epimerase, EC 5.1.3.8
   N-Acetyl-beta-D-glucosamine <-> N-Acetyl-D-mannosamine  (cytosol)
   Genes: poc:NCTC13071_00097

5. N-Acetylneuraminate pyruvate-lyase (N-acetyl-D-mannosamine-forming), EC 4.1.3.3
   5-acetamido-3,5-dideoxy-D-glycero-beta-D-galacto-non-2-ulopyranosonate <-> Pyruvate + N-Acetyl-D-mannosamine  (cytosol)
   Genes: poc:NCTC13071_00096

6. rxn07474, EC 2.6.1.87, 2.6.1.92
   UDP-L-Ara4O + L-Glutamate <-> UDP-L-Ara4N + 2-Oxoglutarate  (cytosol)
   Genes: ded:DHBDCA_p2675

7. Phosphoenolpyruvate:Udp-N-Acetyl-D-Glucosamine 1-Carboxyvinyl-Transferase, EC 2.5.1.7
   UDP-N-acetylglucosamine + Phosphoenolpyruvate -> UDP-N-acetylglucosamine enolpyruvate + Phosphate  (cytosol)
   Genes: poc:NCTC13071_00801

8. UDP-N-acetylmuramate:NADP+ oxidoreductase, EC 1.1.1.158, 1.3.1.98
   UDP-MurNAc + NADP <-> NADPH + H+ + UDP-N-acetylglucosamine enolpyruvate  (cytosol)
   Genes: poc:NCTC13071_01534

9. UDP-N-acetylmuramate:NADP+ oxidoreductase, EC 1.1.1.158, 1.3.1.98
   UDP-MurNAc + NAD <-> NADH + H+ + UDP-N-acetylglucosamine enolpyruvate  (cytosol)
   Genes: poc:NCTC13071_01534

10. Udp-N-Acetylglucosamine Hydro-Lyase (Inverting; Udp-2-Acetamido-2,6-Dideoxy-Beta-L-Arabino-Hexos-4-Ulose-Forming), EC 4.2.1.115
   UDP-N-acetylglucosamine -> UDP-2-acetamido-2,6-dideoxy-beta-L-arabino-4-hexulose + H2O  (cytosol)
   Genes: dal:Dalk_0626 or bmur:ABE28_012595

11. UDP-N-acetyl-D-glucosamine 2-epimerase, EC 5.1.3.14
   UDP-N-acetylglucosamine <-> UDP-N-acetyl-D-mannosamine  (cytosol)
   Genes: poc:NCTC13071_01210

12. Atp:D-Glucosamine 6-Phosphotransferase, EC 2.7.1.1, 2.7.1.8
   GLUM + ATP <-> ADP + H+ + D-Glucosamine phosphate  (cytosol)
   Genes: pgi:PG_1100

13. D-Glucosamine-6-Phosphate Aminohydrolase (Ketol Isomerizing), EC 3.5.99.6
   D-Glucosamine phosphate + H2O <-> NH3 + 6-O-phosphonato-beta-D-fructofuranose  (cytosol)
   Genes: poc:NCTC13071_00188 or poc:NCTC13071_00187

Genes: bfr:BF0426, wbr:b2254, dao:Desac_2864, ebt:EBL_c14150, poc:NCTC13071_00097, mrub:DEO27_011505, stv:V470_10735, poc:NCTC13071_00898, gdj:Gdia_1396, poc:NCTC13071_00180, pth:PTH_2281, hhd:HBHAL_2473, bcac:CGC64_08295, pro:HMPREF0669_00835, poc:NCTC13071_00188, poc:NCTC13071_00187, ded:DHBDCA_p2675, poc:NCTC13071_00801, poc:NCTC13071_01534, dal:Dalk_0626, bmur:ABE28_012595, poc:NCTC13071_01210, pgi:PG_1100, poc:NCTC13071_00096